397_or_mb1_mdr_rdr_dp_mb2_lib_bz_fix (JorgeAEP/JorgeEspejel_MasterThesis): Glycine and Serine Metabolism
Organism: an organism or community that the file does not name
12 reactions and 29 genes.
The model file names no subsystems; reactions are grouped by the subsystem or pathway that their identifiers have in BiGG, VMH, KEGG or MetaCyc, so a group may be only a fragment of its pathway.

1. 4-hydroxy-L-threonine aldolase
   4-Hydroxy-L-threonine <-> Glycolaldehyde + Glycine  (cytosol)

2. Glycine hydroxymethyltransferase, reversible, EC 2.1.2.1
   L-Serine + 5,6,7,8-Tetrahydrofolate <-> Glycine + H2O + 5,10-Methylenetetrahydrofolate  (cytosol)
   Genes: NHOLFE_01264 or NHOLFE_01615 or NHOLFE_01939

3. D-serine dehydrogenase
   Nicotinamide adenine dinucleotide phosphate + D-Serine <-> 2-Aminomalonate semialdehyde + H+ + Nicotinamide adenine dinucleotide phosphate - reduced  (cytosol)
   Genes: NHOLFE_02911

4. L-serine dehydrogenase, EC 1.1.1.276
   Nicotinamide adenine dinucleotide phosphate + L-Serine <-> 2-Aminomalonate semialdehyde + H+ + Nicotinamide adenine dinucleotide phosphate - reduced  (cytosol)
   Genes: NHOLFE_00141 or NHOLFE_02911 or NHOLFE_04301

5. Phosphoglycerate dehydrogenase, EC 1.1.1.95
   3-Phospho-D-glycerate + Nicotinamide adenine dinucleotide -> 3-Phosphohydroxypyruvate + H+ + Nicotinamide adenine dinucleotide - reduced  (cytosol)
   Genes: NHOLFE_01090 or NHOLFE_03884 or NHOLFE_04162 or NHOLFE_04485 or NHOLFE_05513

6. Phosphoserine transaminase, EC 2.6.1.52
   3-Phosphohydroxypyruvate + L-Glutamate -> 2-Oxoglutarate + O-Phospho-L-serine  (cytosol)
   Genes: NHOLFE_02562

7. Phosphoserine phosphatase (L-serine), EC 3.1.3.3
   H2O + O-Phospho-L-serine -> Phosphate + L-Serine  (cytosol)
   Genes: NHOLFE_00197 or NHOLFE_00441 or (NHOLFE_00912 and NHOLFE_01099)

8. L-serine deaminase, EC 4.3.1.15, 4.3.1.17, 4.3.1.19
   L-Serine -> Ammonium + Pyruvate  (cytosol)
   Genes: NHOLFE_01237 or NHOLFE_02237 or NHOLFE_04323 or NHOLFE_05989

9. Sarcosine oxidase, EC 1.5.3.1
   H2O + O2 + Sarcosine -> Formaldehyde + Glycine + Hydrogen peroxide  (cytosol)
   Genes: NHOLFE_04538 or NHOLFE_04734 or (NHOLFE_01265 and NHOLFE_01266 and NHOLFE_01267 and NHOLFE_01268)

10. D-serine deaminase, EC 4.3.1.18
   D-Serine -> Ammonium + Pyruvate  (cytosol)
   Genes: NHOLFE_04688

11. S-2-hydroxyglutarate oxidase
   (S)-2-Hydroxyglutarate + O2 -> 2-Oxoglutarate + Hydrogen peroxide  (cytosol)
   Genes: NHOLFE_04243

12. L-threonine dehydrogenase, EC 1.1.1.103
   Nicotinamide adenine dinucleotide + L-Threonine -> L-2-Amino-3-oxobutanoate + H+ + Nicotinamide adenine dinucleotide - reduced  (cytosol)
   Genes: NHOLFE_05599